Reactions with no subsystem in Mycobacterium abscessus (strain ATCC 19977 / DSM 44196) (part 5 of 8)
Subsystem of Path2Models BMID000000140460, a genome-scale metabolic model of Mycobacterium abscessus (strain ATCC 19977 / DSM 44196). It holds 1014 reactions and 743 genes.

- H2O + fatty aldehyde + NAD(+) ⇌ 2 H(+) + NADH(2-) + a straight chain 2,3,4-saturated fatty acid in the intracellular. MNXR64148_i (EC 1.2.1.-), no gene assigned.
- H(+) + NADH(2-) + a trans dodec-2-enoyl-[acp] ⇌ a dodecanoyl-[acp] + NAD(+) in the intracellular. MNXR23952_i (EC 1.3.1.9), no gene assigned.
- H(+) + a dodecanoyl-[acp] + malonyl-CoA ⇌ CoA + CO(2) + a 3-oxo-myristoyl-[acp] in the intracellular. MNXR63796_i (EC 2.3.1.41), encoded by MetaCyc_GJTG_2040_MONOMER or MetaCyc_GJTG_2042_MONOMER.
- H(+) + 3-methyl-2-oxobutanoate ⇌ CO(2) + isobutyraldehyde in the intracellular. MNXR22886_i (EC 4.1.1.72), no gene assigned.
- H(+) + NADH(2-) + isobutyraldehyde ⇌ isobutanol + NAD(+) in the intracellular. MNXR22890_i (EC 1.1.1.1), encoded by MetaCyc_GJTG_4389_MONOMER or MetaCyc_GJTG_4576_MONOMER.
- H(+) + NADH(2-) + a trans hex-2-enoyl-[acp] ⇌ a hexanoyl-[acp] + NAD(+) in the intracellular. MNXR23949_i (EC 1.3.1.9), no gene assigned.
- H(+) + a hexanoyl-[acp] + malonyl-CoA ⇌ CoA + CO(2) + a 3-oxo-octanoyl-[acp] in the intracellular. MNXR63793_i (EC 2.3.1.41), encoded by MetaCyc_GJTG_2040_MONOMER or MetaCyc_GJTG_2042_MONOMER.
- CoA + CO(2) + a 3-oxo-behenoyl-[acp] ⇌ icosanoyl-CoA(4-) + a malonyl-[acp] in the intracellular. MNXR24531_i (EC 2.3.1.41), encoded by MetaCyc_GJTG_1143_MONOMER or MetaCyc_GJTG_2040_MONOMER or MetaCyc_GJTG_2042_MONOMER or MetaCyc_GJTG_3591_MONOMER.
- a 3-oxo-glutaryl-[acp] methyl ester + CoA + CO(2) ⇌ a malonyl-[acp] + malonyl-CoA methyl ester in the intracellular. MNXR62388_i (EC 2.3.1.180), no gene assigned.
- S-adenosyl-L-homocysteine + malonyl-CoA methyl ester ⇌ S-adenosyl-L-methionine + malonyl-CoA in the intracellular. MNXR62389_i (EC 2.1.1.197), no gene assigned.
- H(+) + acetyl-CoA(4-) + malonyl-CoA ⇌ CoA + CO(2) + acetoacetyl-CoA in the intracellular. MNXR62395_i (EC 2.3.1.194), encoded by MetaCyc_GJTG_4394_MONOMER.
- diphosphate(3-) + AMP + acetoacetyl-CoA ⇌ CoA + acetoacetate + ATP in the intracellular. MNXR61848_i (EC 6.2.1.16), encoded by MetaCyc_GJTG_4394_MONOMER.
- 2 H(+) + L-2-amino-3-oxobutanoate ⇌ ammonioacetone + CO(2) in the intracellular. R03758 (EC 1.1.1.103), no gene assigned.
- glycine + a [glycine-cleavage complex H protein] N6-lipoyl-L-lysine ⇌ a [glycine-cleavage complex H protein] N6-aminomethyldihydrolipoyl-L-lysine + CO(2) in the intracellular. MNXR20389_i (EC 1.4.4.2), encoded by MetaCyc_GJTG_1960_MONOMER.
- H(+) + pyruvate ⇌ CO(2) + acetaldehyde in the intracellular. pyruvate carboxy-lyase (acetaldehyde-forming) (EC 4.1.1.1, 4.1.1.7, 4.1.1.72, 4.1.1.74, 4.1.1.82), encoded by MetaCyc_GJTG_629_MONOMER or MetaCyc_GJTG_1696_MONOMER or MetaCyc_GJTG_2779_MONOMER or MetaCyc_GJTG_4391_MONOMER or MetaCyc_GJTG_4429_MONOMER or MetaCyc_GJTG_4430_MONOMER.
- 2 H2O + acetaldehyde ⇌ hydrogen peroxide + ethanol in the intracellular. MNXR1047_i (EC 1.11.1.6), encoded by MetaCyc_GJTG_355_MONOMER or MetaCyc_GJTG_1853_MONOMER or MetaCyc_GJTG_2484_MONOMER or MetaCyc_GJTG_2544_MONOMER.
- ethanol + phosphate ⇌ ethyl phosphate(2-) + H2O in the intracellular. MNXR23435_i (EC 3.1.3.1), encoded by MetaCyc_GJTG_87_MONOMER or MetaCyc_GJTG_3765_MONOMER.
- H(+) + a 2-oxocarboxylate ⇌ CO(2) + aldehyde in the intracellular. 2-oxo-acid carboxy-lyase (aldehyde-forming) (EC 4.1.1.1), encoded by MetaCyc_GJTG_629_MONOMER or MetaCyc_GJTG_1696_MONOMER or MetaCyc_GJTG_2551_MONOMER or MetaCyc_GJTG_2779_MONOMER or MetaCyc_GJTG_4391_MONOMER or MetaCyc_GJTG_4429_MONOMER or MetaCyc_GJTG_4430_MONOMER.
- H2O + dioxygen + monoamine ⇌ hydrogen peroxide + aldehyde + an alkylamine in the intracellular. MNXR63782_i (EC 1.4.3.4), encoded by MetaCyc_GJTG_4223_MONOMER.
- an alkylamine + a [protein]-L-glutamine ⇌ NH4(+) + a protein-N5-alkylglutamine in the intracellular. MNXR61515_i (EC 2.3.2.13), encoded by MetaCyc_GJTG_2872_MONOMER.
- 4 H(+) + H2O + 4 porphobilinogen(1-) ⇌ 4 H(+) + 4 NH4(+) + hydroxymethylbilane in the intracellular. MNXR37222_i (EC 2.5.1.61), encoded by MetaCyc_GJTG_4012_MONOMER.
- H2O + uroporphyrinogen III(8-) ⇌ hydroxymethylbilane in the intracellular. MNXR32575_i (EC 4.2.1.75), encoded by MetaCyc_GJTG_3538_MONOMER.
- H(+) + pyridoxal 5'-phosphate + 4 H2O + phosphate ⇌ NH4(+) + D-glyceraldehyde 3-phosphate + D-ribose 5-phosphate in the intracellular. pyridoxal 5'-phosphate synthase (glutamine hydrolyzing) (EC 4.3.3.6), encoded by MetaCyc_GJTG_2905_MONOMER.
- H(+) + pyridoxal 5'-phosphate + 3 H2O + L-glutamate + phosphate ⇌ L-glutamine zwitterion + D-glyceraldehyde 3-phosphate + D-ribose 5-phosphate in the intracellular. pyridoxal 5'-phosphate synthase (glutamine hydrolyzing) (EC 4.3.3.6), encoded by MetaCyc_GJTG_2905_MONOMER.
- L-glutamate + N-acetylglutaminylglutamine amide ⇌ L-glutamine zwitterion + N-acetylglutaminylglutamine in the intracellular. MNXR63001_i, encoded by MetaCyc_GJTG_2903_MONOMER.
- H(+) + CoA + H2O + N-acetylglutaminylglutamine ⇌ acetyl-CoA(4-) + 2 L-glutamine zwitterion in the intracellular. MNXR63000_i, no gene assigned.
- CoA + 3-oxohexanoyl-CoA ⇌ acetyl-CoA(4-) + butanoyl-CoA in the intracellular. MNXR62627_i (EC 2.3.1.16), encoded by MetaCyc_GJTG_908_MONOMER or MetaCyc_GJTG_1004_MONOMER.
- CoA + 4-hydroxybenzoyl-acetyl-CoA ⇌ acetyl-CoA(4-) + 4-hydroxybenzoyl-CoA(4-) in the intracellular. MNXR21332_i (EC 2.3.1.16), encoded by MetaCyc_GJTG_908_MONOMER or MetaCyc_GJTG_1004_MONOMER.
- CoA + 3-oxodecanoyl-CoA ⇌ acetyl-CoA(4-) + octanoyl-CoA(4-) in the intracellular. MNXR63113_i (EC 2.3.1.16), encoded by MetaCyc_GJTG_908_MONOMER or MetaCyc_GJTG_1004_MONOMER.
- CoA + 3-oxo-fatty acyl-CoA(4-) ⇌ acetyl-CoA(4-) + a 2,3,4-saturated fatty acyl CoA in the intracellular. MNXR61995_i (EC 2.3.1.16), encoded by MetaCyc_GJTG_908_MONOMER or MetaCyc_GJTG_1004_MONOMER or MetaCyc_GJTG_3472_MONOMER.
- an oxidized electron-transfer flavoprotein + a 2,3,4-saturated fatty acyl CoA ⇌ a reduced electron-transfer flavoprotein + a trans-2-enoyl-CoA in the intracellular. MNXR61857_i (EC 1.3.8.-), encoded by MetaCyc_GJTG_65_MONOMER or MetaCyc_GJTG_258_MONOMER or MetaCyc_GJTG_332_MONOMER or MetaCyc_GJTG_585_MONOMER or MetaCyc_GJTG_598_MONOMER or MetaCyc_GJTG_599_MONOMER or MetaCyc_GJTG_600_MONOMER or MetaCyc_GJTG_602_MONOMER or MetaCyc_GJTG_619_MONOMER or MetaCyc_GJTG_620_MONOMER or MetaCyc_GJTG_828_MONOMER or MetaCyc_GJTG_1073_MONOMER or MetaCyc_GJTG_1076_MONOMER or MetaCyc_GJTG_1192_MONOMER or MetaCyc_GJTG_1424_MONOMER or MetaCyc_GJTG_1862_MONOMER or MetaCyc_GJTG_1874_MONOMER or MetaCyc_GJTG_2075_MONOMER or MetaCyc_GJTG_2091_MONOMER or MetaCyc_GJTG_2095_MONOMER or MetaCyc_GJTG_2409_MONOMER or MetaCyc_GJTG_2509_MONOMER or MetaCyc_GJTG_2510_MONOMER or MetaCyc_GJTG_2963_MONOMER or MetaCyc_GJTG_3056_MONOMER or MetaCyc_GJTG_3137_MONOMER or MetaCyc_GJTG_3138_MONOMER or MetaCyc_GJTG_3498_MONOMER or MetaCyc_GJTG_3503_MONOMER or MetaCyc_GJTG_3504_MONOMER or MetaCyc_GJTG_3594_MONOMER or MetaCyc_GJTG_3595_MONOMER or MetaCyc_GJTG_3634_MONOMER or MetaCyc_GJTG_3652_MONOMER or MetaCyc_GJTG_3876_MONOMER or MetaCyc_GJTG_4177_MONOMER or MetaCyc_GJTG_4178_MONOMER or MetaCyc_GJTG_4355_MONOMER or MetaCyc_GJTG_4454_MONOMER or MetaCyc_GJTG_4554_MONOMER or MetaCyc_GJTG_4625_MONOMER or MetaCyc_GJTG_4926_MONOMER.
- an oxidized electron-transfer flavoprotein + decanoyl-CoA ⇌ a reduced electron-transfer flavoprotein + trans-dec-2-enoyl-CoA in the intracellular. MNXR63112_i (EC 1.3.8.7), encoded by MetaCyc_GJTG_65_MONOMER or MetaCyc_GJTG_258_MONOMER or MetaCyc_GJTG_332_MONOMER or MetaCyc_GJTG_585_MONOMER or MetaCyc_GJTG_598_MONOMER or MetaCyc_GJTG_599_MONOMER or MetaCyc_GJTG_600_MONOMER or MetaCyc_GJTG_602_MONOMER or MetaCyc_GJTG_619_MONOMER or MetaCyc_GJTG_620_MONOMER or MetaCyc_GJTG_828_MONOMER or MetaCyc_GJTG_1073_MONOMER or MetaCyc_GJTG_1076_MONOMER or MetaCyc_GJTG_1192_MONOMER or MetaCyc_GJTG_1424_MONOMER or MetaCyc_GJTG_1862_MONOMER or MetaCyc_GJTG_1874_MONOMER or MetaCyc_GJTG_2075_MONOMER or MetaCyc_GJTG_2091_MONOMER or MetaCyc_GJTG_2095_MONOMER or MetaCyc_GJTG_2409_MONOMER or MetaCyc_GJTG_2509_MONOMER or MetaCyc_GJTG_2510_MONOMER or MetaCyc_GJTG_2963_MONOMER or MetaCyc_GJTG_3056_MONOMER or MetaCyc_GJTG_3137_MONOMER or MetaCyc_GJTG_3138_MONOMER or MetaCyc_GJTG_3498_MONOMER or MetaCyc_GJTG_3503_MONOMER or MetaCyc_GJTG_3504_MONOMER or MetaCyc_GJTG_3594_MONOMER or MetaCyc_GJTG_3595_MONOMER or MetaCyc_GJTG_3634_MONOMER or MetaCyc_GJTG_3652_MONOMER or MetaCyc_GJTG_3876_MONOMER or MetaCyc_GJTG_4177_MONOMER or MetaCyc_GJTG_4178_MONOMER or MetaCyc_GJTG_4355_MONOMER or MetaCyc_GJTG_4454_MONOMER or MetaCyc_GJTG_4554_MONOMER or MetaCyc_GJTG_4625_MONOMER or MetaCyc_GJTG_4926_MONOMER.
- an oxidized electron-transfer flavoprotein + a medium-chain 2,3,4-saturated fatty acyl CoA ⇌ a reduced electron-transfer flavoprotein + a medium-chain trans-2,3-dehydroacyl-CoA in the intracellular. MNXR62459_i (EC 1.3.8.7), encoded by MetaCyc_GJTG_65_MONOMER or MetaCyc_GJTG_258_MONOMER or MetaCyc_GJTG_332_MONOMER or MetaCyc_GJTG_585_MONOMER or MetaCyc_GJTG_598_MONOMER or MetaCyc_GJTG_599_MONOMER or MetaCyc_GJTG_600_MONOMER or MetaCyc_GJTG_602_MONOMER or MetaCyc_GJTG_619_MONOMER or MetaCyc_GJTG_620_MONOMER or MetaCyc_GJTG_828_MONOMER or MetaCyc_GJTG_1073_MONOMER or MetaCyc_GJTG_1076_MONOMER or MetaCyc_GJTG_1192_MONOMER or MetaCyc_GJTG_1424_MONOMER or MetaCyc_GJTG_1862_MONOMER or MetaCyc_GJTG_1874_MONOMER or MetaCyc_GJTG_2075_MONOMER or MetaCyc_GJTG_2091_MONOMER or MetaCyc_GJTG_2095_MONOMER or MetaCyc_GJTG_2409_MONOMER or MetaCyc_GJTG_2509_MONOMER or MetaCyc_GJTG_2510_MONOMER or MetaCyc_GJTG_2963_MONOMER or MetaCyc_GJTG_3056_MONOMER or MetaCyc_GJTG_3137_MONOMER or MetaCyc_GJTG_3138_MONOMER or MetaCyc_GJTG_3498_MONOMER or MetaCyc_GJTG_3503_MONOMER or MetaCyc_GJTG_3504_MONOMER or MetaCyc_GJTG_3594_MONOMER or MetaCyc_GJTG_3595_MONOMER or MetaCyc_GJTG_3634_MONOMER or MetaCyc_GJTG_3652_MONOMER or MetaCyc_GJTG_3876_MONOMER or MetaCyc_GJTG_4177_MONOMER or MetaCyc_GJTG_4178_MONOMER or MetaCyc_GJTG_4355_MONOMER or MetaCyc_GJTG_4454_MONOMER or MetaCyc_GJTG_4554_MONOMER or MetaCyc_GJTG_4625_MONOMER or MetaCyc_GJTG_4926_MONOMER.
- an oxidized electron-transfer flavoprotein + 2-methylbutanoyl-CoA ⇌ a reduced electron-transfer flavoprotein + 2-methylbut-2-enoyl-CoA in the intracellular. MNXR36760_i (EC 1.3.8.5), no gene assigned.
- crotonoyl-CoA(4-) + a reduced electron-transfer flavoprotein ⇌ an oxidized electron-transfer flavoprotein + butanoyl-CoA in the intracellular. MNXR20180_i (EC 1.3.8.1), no gene assigned.
- H2O + 2-methylbut-2-enoyl-CoA ⇌ 2-methyl-3-hydroxybutyryl-CoA in the intracellular. MNXR64201_i (EC 4.2.1.17), encoded by MetaCyc_GJTG_104_MONOMER or MetaCyc_GJTG_320_MONOMER or MetaCyc_GJTG_611_MONOMER or MetaCyc_GJTG_840_MONOMER or MetaCyc_GJTG_842_MONOMER or MetaCyc_GJTG_906_MONOMER or MetaCyc_GJTG_909_MONOMER or MetaCyc_GJTG_911_MONOMER or MetaCyc_GJTG_963_MONOMER or MetaCyc_GJTG_985_MONOMER or MetaCyc_GJTG_1072_MONOMER or MetaCyc_GJTG_1189_MONOMER or MetaCyc_GJTG_1500_MONOMER or MetaCyc_GJTG_2479_MONOMER or MetaCyc_GJTG_2750_MONOMER or MetaCyc_GJTG_3139_MONOMER or MetaCyc_GJTG_3295_MONOMER or MetaCyc_GJTG_3366_MONOMER or MetaCyc_GJTG_3398_MONOMER or MetaCyc_GJTG_3873_MONOMER or MetaCyc_GJTG_3875_MONOMER or MetaCyc_GJTG_4183_MONOMER or MetaCyc_GJTG_4448_MONOMER or MetaCyc_GJTG_4586_MONOMER or MetaCyc_GJTG_4604_MONOMER.
- H(+) + NADH(2-) + 2-methylacetoacetyl-CoA(4-) ⇌ 2-methyl-3-hydroxybutyryl-CoA + NAD(+) in the intracellular. MNXR61443_i (EC 1.1.1.178), encoded by MetaCyc_GJTG_839_MONOMER.
- H2O + octanal + NAD(+) ⇌ 2 H(+) + NADH(2-) + octanoate in the intracellular. MNXR20704_i (EC 1.2.1.3), encoded by MetaCyc_GJTG_823_MONOMER or MetaCyc_GJTG_829_MONOMER or MetaCyc_GJTG_906_MONOMER or MetaCyc_GJTG_976_MONOMER or MetaCyc_GJTG_1222_MONOMER or MetaCyc_GJTG_2289_MONOMER or MetaCyc_GJTG_2805_MONOMER or MetaCyc_GJTG_3665_MONOMER or MetaCyc_GJTG_4155_MONOMER or MetaCyc_GJTG_4222_MONOMER or MetaCyc_GJTG_4341_MONOMER or MetaCyc_GJTG_4500_MONOMER or MetaCyc_GJTG_4563_MONOMER or MetaCyc_GJTG_4621_MONOMER.
- 2 H(+) + NADH(2-) + urate ⇌ 9H-xanthine + H2O + NAD(+) in the intracellular. MNXR26379_i (EC 1.17.1.4), encoded by MetaCyc_GJTG_2941_MONOMER.
- 5,6,7,8-tetrahydrobiopterin + NAD(+) ⇌ H(+) + NADH(2-) + 7,8-dihydrobiopterin in the intracellular. MNXR37719_i (EC 1.5.1.-), no gene assigned.
- 4a-hydroxytetrahydrobiopterin ⇌ H2O + 7,8-dihydrobiopterin in the intracellular. MNXR37718_i (EC 4.2.1.96), encoded by MetaCyc_GJTG_1311_MONOMER.
- H(+) + NADH(2-) + menadione ⇌ menadiol + NAD(+) in the intracellular. MNXR13475_i (EC 1.6.5.3, 1.6.5.9, 1.6.99.-, 1.6.99.5), encoded by MetaCyc_GJTG_2151_MONOMER.
- NAD(+) ⇌ cyclic ADP-ribose: C15H20N5O13P2 + nicotinamide in the intracellular. RXN-13872, no gene assigned.
- cyclic ADP-ribose: C15H20N5O13P2 + H2O ⇌ ADP-D-ribose + H(+) in the intracellular. RXN-13873, no gene assigned.
- ADP-D-ribosyl-(dinitrogen reductase) ⇌ a dinitrogen reductase + ADP-D-ribose in the intracellular. MNXR19817_i (EC 3.2.2.24), encoded by MetaCyc_GJTG_2366_MONOMER.
- H(+) + NADH(2-) + 3-methoxy-4-hydroxyphenylglycolaldehyde ⇌ 3-methoxy-4-hydroxyphenylglycol + NAD(+) in the intracellular. MNXR21100_i (EC 1.1.1.1), encoded by MetaCyc_GJTG_4389_MONOMER or MetaCyc_GJTG_4576_MONOMER.
- H(+) + NADH(2-) + 3-methylthiopropanal ⇌ 3-methylthiopropanol + NAD(+) in the intracellular. MNXR22914_i (EC 1.1.1.1), encoded by MetaCyc_GJTG_4389_MONOMER or MetaCyc_GJTG_4576_MONOMER.
- H(+) + NADH(2-) + ketone ⇌ a secondary alcohol + NAD(+) in the intracellular. Secondary_alcohol:NAD+ oxidoreductase (EC 1.1.1.1, 1.1.1.-), encoded by MetaCyc_GJTG_987_MONOMER or MetaCyc_GJTG_1866_MONOMER or MetaCyc_GJTG_2052_MONOMER or MetaCyc_GJTG_4389_MONOMER or MetaCyc_GJTG_4406_MONOMER or MetaCyc_GJTG_4576_MONOMER.
- phytol + NAD(+) ⇌ phytenal: C20H38O + NADH(2-) + H(+) in the intracellular. RXN66-478, encoded by MetaCyc_GJTG_4389_MONOMER or MetaCyc_GJTG_4576_MONOMER.
- H(+) + NADH(2-) + 3-indoleglycolaldehyde ⇌ NAD(+) + indole-3-glycol in the intracellular. MNXR22689_i (EC 1.1.1.1), encoded by MetaCyc_GJTG_4389_MONOMER or MetaCyc_GJTG_4576_MONOMER.
- H(+) + NADH(2-) + 2-methylbutanal ⇌ 2-methylbutan-1-ol + NAD(+) in the intracellular. MNXR22908_i (EC 1.1.1.1), encoded by MetaCyc_GJTG_4389_MONOMER or MetaCyc_GJTG_4576_MONOMER.
- H(+) + NADH(2-) + oxalatosuccinate(3-) ⇌ D-threo-isocitrate(3-) + NAD(+) in the intracellular. MNXR5767_i (EC 1.1.1.-, 1.1.1.41), encoded by MetaCyc_GJTG_3702_MONOMER.
- H2O + cis-aconitate(3-) ⇌ D-threo-isocitrate(3-) in the intracellular. MNXR444_i (EC 4.2.1.3), no gene assigned.
- H(+) + NADH(2-) + (5-hydroxyindol-3-yl)acetaldehyde ⇌ NAD(+) + 5-hydroxytryptophol in the intracellular. MNXR21032_i (EC 1.1.1.1), encoded by MetaCyc_GJTG_4389_MONOMER or MetaCyc_GJTG_4576_MONOMER.
- H(+) + NADH(2-) + 4-hydroxybenzoyl-acetyl-CoA ⇌ 3-(4-hydroxyphenyl)-3-hydroxy-propionyl-CoA + NAD(+) in the intracellular. MNXR21331_i (EC 1.1.1.35), encoded by MetaCyc_GJTG_763_MONOMER or MetaCyc_GJTG_765_MONOMER or MetaCyc_GJTG_910_MONOMER or MetaCyc_GJTG_4113_MONOMER or MetaCyc_GJTG_4505_MONOMER.
- H2O + 4-coumaroyl-CoA ⇌ 3-(4-hydroxyphenyl)-3-hydroxy-propionyl-CoA in the intracellular. MNXR21330_i (EC 4.2.1.17), encoded by MetaCyc_GJTG_104_MONOMER or MetaCyc_GJTG_320_MONOMER or MetaCyc_GJTG_611_MONOMER or MetaCyc_GJTG_840_MONOMER or MetaCyc_GJTG_842_MONOMER or MetaCyc_GJTG_906_MONOMER or MetaCyc_GJTG_909_MONOMER or MetaCyc_GJTG_911_MONOMER or MetaCyc_GJTG_963_MONOMER or MetaCyc_GJTG_985_MONOMER or MetaCyc_GJTG_1072_MONOMER or MetaCyc_GJTG_1189_MONOMER or MetaCyc_GJTG_1500_MONOMER or MetaCyc_GJTG_2479_MONOMER or MetaCyc_GJTG_2750_MONOMER or MetaCyc_GJTG_3139_MONOMER or MetaCyc_GJTG_3295_MONOMER or MetaCyc_GJTG_3366_MONOMER or MetaCyc_GJTG_3398_MONOMER or MetaCyc_GJTG_3873_MONOMER or MetaCyc_GJTG_3875_MONOMER or MetaCyc_GJTG_4183_MONOMER or MetaCyc_GJTG_4448_MONOMER or MetaCyc_GJTG_4586_MONOMER or MetaCyc_GJTG_4604_MONOMER.
- H(+) + NADH(2-) + 3-oxohexanoyl-CoA ⇌ (S)-3-hydroxyhexanoyl-CoA + NAD(+) in the intracellular. MNXR62629_i (EC 1.1.1.35), encoded by MetaCyc_GJTG_763_MONOMER or MetaCyc_GJTG_765_MONOMER or MetaCyc_GJTG_910_MONOMER or MetaCyc_GJTG_4113_MONOMER or MetaCyc_GJTG_4505_MONOMER.
- H(+) + NADH(2-) + 3-oxodecanoyl-CoA ⇌ (S)-3-hydroxydecanoyl-CoA + NAD(+) in the intracellular. MNXR62610_i (EC 1.1.1.35), encoded by MetaCyc_GJTG_763_MONOMER or MetaCyc_GJTG_765_MONOMER or MetaCyc_GJTG_910_MONOMER or MetaCyc_GJTG_4113_MONOMER or MetaCyc_GJTG_4505_MONOMER.
- H(+) + NADH(2-) + 3-[(3aS,4S,5R,7aS)-5-hydroxy-7a-methyl-1-oxo-octahydro-1H-inden-4-yl]-3-oxopropanoyl-CoA ⇌ NAD(+) + 3-[(3aS,4S,5R,7aS)-5-hydroxy-7a-methyl-1-oxo-octahydro-1H-inden-4-yl]-3-hydroxypropanoyl-CoA in the intracellular. MNXR22345_i (EC 1.1.1.35), encoded by MetaCyc_GJTG_763_MONOMER or MetaCyc_GJTG_765_MONOMER or MetaCyc_GJTG_910_MONOMER or MetaCyc_GJTG_4113_MONOMER or MetaCyc_GJTG_4505_MONOMER.
- H2O + (2E)-3-[(3aS,4S,5R,7aS)-5-hydroxy-7a-methyl-1-oxo-octahydro-1H-inden-4-yl]prop-2-enoyl-CoA ⇌ 3-[(3aS,4S,5R,7aS)-5-hydroxy-7a-methyl-1-oxo-octahydro-1H-inden-4-yl]-3-hydroxypropanoyl-CoA in the intracellular. MNXR22344_i (EC 4.2.1.-), no gene assigned.
- H(+) + NADH(2-) + 3,24-dioxocholest-4-en-26-oyl-CoA ⇌ NAD(+) + 24-hydroxy-3-oxocholest-4-en-26-oyl-CoA in the intracellular. MNXR22320_i (EC 1.1.1.35), encoded by MetaCyc_GJTG_763_MONOMER or MetaCyc_GJTG_765_MONOMER or MetaCyc_GJTG_910_MONOMER or MetaCyc_GJTG_4113_MONOMER or MetaCyc_GJTG_4505_MONOMER.
- H2O + 3-oxocholest-4,24-dien-26-oyl-CoA ⇌ 24-hydroxy-3-oxocholest-4-en-26-oyl-CoA in the intracellular. MNXR22319_i (EC 4.2.1.-), no gene assigned.
- H(+) + NADH(2-) + trans,octacis-decaprenylphospho-beta-D-erythro-pentofuranosid-2-ulose ⇌ NAD(+) + trans,octacis-decaprenylphospho-beta-D-arabinofuranose in the intracellular. RXN-11081.c.metaexp.NAD_NADH (EC 1.1.1.333), encoded by MetaCyc_GJTG_191_MONOMER.
- mycobacterial arabinogalactan containing α(1->3) arabinofuran linkages + 31 trans,octacis-decaprenylphospho-beta-D-arabinofuranose ⇌ mycobacterial arabinogalactan containing extended α(1->3) arabinofuran linkages + 31 trans,octacis-decaprenyl phosphate in the intracellular. MNXR62295_i, no gene assigned.
- mycobacterial arabinogalactan containing α(1->3) and β(1->2) arabinofuran linkages + 6 trans,octacis-decaprenyl phosphate ⇌ mycobacterial arabinogalactan containing extended α(1->3) arabinofuran linkages + 6 trans,octacis-decaprenylphospho-beta-D-arabinofuranose in the intracellular. MNXR62294_i, encoded by MetaCyc_GJTG_174_MONOMER.
- mycobacterial arabinogalactan containing α(1->3) arabinofuran linkages + 3 trans,octacis-decaprenyl phosphate ⇌ mycobacterial arabinogalactan containing linear arabinofuran + 3 trans,octacis-decaprenylphospho-beta-D-arabinofuranose in the intracellular. MNXR62293_i (EC 2.4.2.47), encoded by MetaCyc_GJTG_2994_MONOMER.
- 51 H(+) + mycobacterial arabinogalactan containing linear arabinofuran + 51 trans,octacis-decaprenyl phosphate ⇌ mycobacterial arabinogalactan primed with arabinofuran + 51 trans,octacis-decaprenylphospho-beta-D-arabinofuranose in the intracellular. MNXR62288_i, no gene assigned.
- 6 H(+) + mycobacterial arabinogalactan primed with arabinofuran + 3 trans,octacis-decaprenyl phosphate ⇌ [β-D-galactofuranosyl-(1→5)-β-D-galactofuranosyl-(1→6)]14-β-D-galactofuranosyl-(1→5)-β-D-galactofuranosyl-(1→4)--L-rhamnopyranosyl-(1→3)-N-acetyl-α-D-glucosaminyl-diphospho-trans,octacis-decaprenol + 3 trans,octacis-decaprenylphospho-beta-D-arabinofuranose in the intracellular. MNXR62292_i (EC 2.4.2.46), encoded by MetaCyc_GJTG_190_MONOMER.
- 28 H(+) + [β-D-galactofuranosyl-(1→5)-β-D-galactofuranosyl-(1→6)]14-β-D-galactofuranosyl-(1→5)-β-D-galactofuranosyl-(1→4)--L-rhamnopyranosyl-(1→3)-N-acetyl-α-D-glucosaminyl-diphospho-trans,octacis-decaprenol + 28 UDP ⇌ 28 UDP-alpha-D-galactofuranose + β-D-galactofuranosyl-(1→5)-β-D-galactofuranosyl-(1→4)-α-L-rhamnopyranosyl-(1→3)-N-acetyl-α-D-glucosaminyl-diphospho-trans,octacis-decaprenol in the intracellular. MNXR62286_i (EC 2.4.1.288), encoded by MetaCyc_GJTG_171_MONOMER.
- H(+) + UDP + β-D-galactofuranosyl-(1→5)-β-D-galactofuranosyl-(1→4)-α-L-rhamnopyranosyl-(1→3)-N-acetyl-α-D-glucosaminyl-diphospho-trans,octacis-decaprenol ⇌ β-D-galactofuranosyl-(1→4)-α-L-rhamnopyranosyl-(1→3)-N-acetyl-α-D-glucosaminyl-diphospho-trans,octacis-decaprenol + UDP-alpha-D-galactofuranose in the intracellular. MNXR62285_i (EC 2.4.1.-), encoded by MetaCyc_GJTG_202_MONOMER.
- H(+) + β-D-galactofuranosyl-(1→4)-α-L-rhamnopyranosyl-(1→3)-N-acetyl-α-D-glucosaminyl-diphospho-trans,octacis-decaprenol + UDP ⇌ α-L-rhamnopyranosyl-(1→3)-N-acetyl-α-D-glucosaminyl-diphospho-trans,octacis-decaprenol + UDP-alpha-D-galactofuranose in the intracellular. MNXR62284_i (EC 2.4.1.-), encoded by MetaCyc_GJTG_202_MONOMER.
- H(+) + α-L-rhamnopyranosyl-(1→3)-N-acetyl-α-D-glucosaminyl-diphospho-trans,octacis-decaprenol + dTDP ⇌ N-acetyl-alpha-D-glucosaminyl-1-diphospho-trans,octacis-decaprenol + dTDP-6-deoxy-beta-L-mannose in the intracellular. MNXR62283_i (EC 2.4.1.-), encoded by MetaCyc_GJTG_3629_MONOMER.
- trans,octacis-decaprenyl phosphate + UDP-N-acetyl-alpha-D-glucosamine(2-) ⇌ N-acetyl-alpha-D-glucosaminyl-1-diphospho-trans,octacis-decaprenol + UMP(2-) in the intracellular. UDP-N-acetyl-alpha-D-glucosamine:trans,octacis-decaprenyl-phosphate N-acetylglucosaminephosphotransferase (EC 2.7.8.35), encoded by MetaCyc_GJTG_1448_MONOMER.
- UMP(2-) + α-D-galactosyl-diphosphoundecaprenol ⇌ ditrans,octacis-undecaprenyl phosphate + UDP-alpha-D-galactose in the intracellular. MNXR61617_i (EC 2.7.8.6), encoded by MetaCyc_GJTG_1022_MONOMER.
- ditrans,octacis-undecaprenyl phosphate + UDP-N-acetylmuramoyl-L-alanyl-γ-D-glutamyl-L-lysyl-D-alanine ⇌ N-acetylmuramoyl-L-alanyl-γ-D-glutamyl-L-lysyl- D-alanyl-diphosphoundecaprenol + UMP(2-) in the intracellular. MNXR37391_i (EC 2.7.8.13), encoded by MetaCyc_GJTG_2014_MONOMER.
- H(+) + N-acetylmuramoyl-L-alanyl-D-glutamyl-L-lysyl-D-alanine-diphosphoundecaprenyl-N-acetylglucosamine + UDP ⇌ N-acetylmuramoyl-L-alanyl-γ-D-glutamyl-L-lysyl- D-alanyl-diphosphoundecaprenol + UDP-N-acetyl-alpha-D-glucosamine(2-) in the intracellular. MNXR62354_i (EC 2.4.1.227), encoded by MetaCyc_GJTG_2017_MONOMER.
- H(+) + N-acetylglucosamine--N-acetylmuramyl-(pentapeptide) pyrophosphoryl-decaprenol + UDP ⇌ N-acetylmuramoyl-pentapeptide-diphospho-decaprenol + UDP-N-acetyl-alpha-D-glucosamine(2-) in the intracellular. MNXR62270_i (EC 2.4.1.227), encoded by MetaCyc_GJTG_2017_MONOMER.
- UDP-N-acetylmuramoyl-L-alanyl-D-glutamyl-6-carboxy-L-lysyl-D-alanyl-D-alanine + trans,octacis-decaprenyl phosphate ⇌ N-acetylmuramoyl-pentapeptide-diphospho-decaprenol + UMP(2-) in the intracellular. MNXR62269_i (EC 2.7.8.-), encoded by MetaCyc_GJTG_2014_MONOMER.
- UDP-N-acetylmuramoyl-L-alanyl-gamma-D-glutamyl-L-lysyl-D-alanyl-D-alanine(3-) + ditrans,octacis-undecaprenyl phosphate ⇌ undecaprenyldiphosphonato-N-acetylmuramoyl-L-alanyl-D-gamma-glutamyl-L-lysyl-D-alanyl-D-alanine + UMP(2-) in the intracellular. MNXR36198_i (EC 2.7.8.13), encoded by MetaCyc_GJTG_2014_MONOMER.
- UDP-N-acetyl-alpha-D-glucosamine(2-) + ditrans,octacis-undecaprenyl phosphate ⇌ N-acetyl-D-glucosaminyldiphospho-ditrans,octacis-undecaprenol + UMP(2-) in the intracellular. UDP-N-acetyl-D-glucosamine:undecaprenyl-phosphate N-acetyl-D-glucosamine phosphotransferase (EC 2.7.8.33), encoded by MetaCyc_GJTG_1448_MONOMER.
- H(+) + trans,octacis-decaprenyl phosphate + 5-phosphoribosyl diphosphate ⇌ diphosphate(3-) + trans,octacis-decaprenylphospho-beta-D-ribofuranose 5-phosphate in the intracellular. RXN-11078.c (EC 2.4.2.45), encoded by MetaCyc_GJTG_173_MONOMER.
- trans,octacis-decaprenylphospho-beta-D-ribofuranose + phosphate ⇌ trans,octacis-decaprenylphospho-beta-D-ribofuranose 5-phosphate + H2O in the intracellular. MNXR62287_i, no gene assigned.
- diphosphate(3-) + AMP + oleoyl-CoA(4-) ⇌ CoA + ATP + oleate in the intracellular. MNXR2010_i (EC 6.2.1.3), encoded by MetaCyc_GJTG_179_MONOMER or MetaCyc_GJTG_292_MONOMER or MetaCyc_GJTG_601_MONOMER or MetaCyc_GJTG_666_MONOMER or MetaCyc_GJTG_939_MONOMER or MetaCyc_GJTG_1142_MONOMER or MetaCyc_GJTG_1177_MONOMER or MetaCyc_GJTG_1336_MONOMER or MetaCyc_GJTG_1346_MONOMER or MetaCyc_GJTG_1496_MONOMER or MetaCyc_GJTG_1703_MONOMER or MetaCyc_GJTG_1876_MONOMER or MetaCyc_GJTG_1927_MONOMER or MetaCyc_GJTG_1989_MONOMER or MetaCyc_GJTG_2073_MONOMER or MetaCyc_GJTG_2090_MONOMER or MetaCyc_GJTG_2361_MONOMER or MetaCyc_GJTG_2553_MONOMER or MetaCyc_GJTG_2623_MONOMER or MetaCyc_GJTG_2978_MONOMER or MetaCyc_GJTG_2979_MONOMER or MetaCyc_GJTG_3383_MONOMER or MetaCyc_GJTG_3451_MONOMER or MetaCyc_GJTG_3506_MONOMER or MetaCyc_GJTG_3596_MONOMER or MetaCyc_GJTG_3644_MONOMER or MetaCyc_GJTG_4075_MONOMER or MetaCyc_GJTG_4179_MONOMER or MetaCyc_GJTG_4182_MONOMER or MetaCyc_GJTG_4359_MONOMER or MetaCyc_GJTG_4380_MONOMER or MetaCyc_GJTG_4471_MONOMER or MetaCyc_GJTG_4575_MONOMER or MetaCyc_GJTG_4585_MONOMER or MetaCyc_GJTG_4642_MONOMER or MetaCyc_GJTG_4729_MONOMER.
- diphosphate(3-) + AMP + acyl-CoA ⇌ CoA + ATP + oleate in the intracellular. MNXR22988_i (EC 6.2.1.3), encoded by MetaCyc_GJTG_179_MONOMER or MetaCyc_GJTG_292_MONOMER or MetaCyc_GJTG_601_MONOMER or MetaCyc_GJTG_666_MONOMER or MetaCyc_GJTG_939_MONOMER or MetaCyc_GJTG_1142_MONOMER or MetaCyc_GJTG_1177_MONOMER or MetaCyc_GJTG_1336_MONOMER or MetaCyc_GJTG_1346_MONOMER or MetaCyc_GJTG_1496_MONOMER or MetaCyc_GJTG_1703_MONOMER or MetaCyc_GJTG_1876_MONOMER or MetaCyc_GJTG_1927_MONOMER or MetaCyc_GJTG_1989_MONOMER or MetaCyc_GJTG_2073_MONOMER or MetaCyc_GJTG_2090_MONOMER or MetaCyc_GJTG_2361_MONOMER or MetaCyc_GJTG_2553_MONOMER or MetaCyc_GJTG_2623_MONOMER or MetaCyc_GJTG_2978_MONOMER or MetaCyc_GJTG_2979_MONOMER or MetaCyc_GJTG_3383_MONOMER or MetaCyc_GJTG_3451_MONOMER or MetaCyc_GJTG_3506_MONOMER or MetaCyc_GJTG_3596_MONOMER or MetaCyc_GJTG_3644_MONOMER or MetaCyc_GJTG_4075_MONOMER or MetaCyc_GJTG_4179_MONOMER or MetaCyc_GJTG_4182_MONOMER or MetaCyc_GJTG_4359_MONOMER or MetaCyc_GJTG_4380_MONOMER or MetaCyc_GJTG_4471_MONOMER or MetaCyc_GJTG_4575_MONOMER or MetaCyc_GJTG_4585_MONOMER or MetaCyc_GJTG_4642_MONOMER or MetaCyc_GJTG_4729_MONOMER.
- H2O + a dietary all-trans-retinyl ester ⇌ oleate + all-trans-retinol in the intracellular. MNXR62631_i (EC 3.1.1.3), encoded by MetaCyc_GJTG_727_MONOMER or MetaCyc_GJTG_924_MONOMER or MetaCyc_GJTG_3905_MONOMER.
- H2O + an all-trans-retinyl ester ⇌ oleate + all-trans-retinol in the intracellular. MNXR22237_i (EC 3.1.1.1), encoded by MetaCyc_GJTG_305_MONOMER or MetaCyc_GJTG_1227_MONOMER or MetaCyc_GJTG_2050_MONOMER or MetaCyc_GJTG_2879_MONOMER or MetaCyc_GJTG_3352_MONOMER or MetaCyc_GJTG_3469_MONOMER or MetaCyc_GJTG_3470_MONOMER or MetaCyc_GJTG_3820_MONOMER.
- diphosphate(3-) + AMP + octanoyl-CoA(4-) ⇌ CoA + ATP + octanoate in the intracellular. MNXR2041_i (EC 6.2.1.2, 6.2.1.3), encoded by MetaCyc_GJTG_179_MONOMER or MetaCyc_GJTG_292_MONOMER or MetaCyc_GJTG_601_MONOMER or MetaCyc_GJTG_666_MONOMER or MetaCyc_GJTG_939_MONOMER or MetaCyc_GJTG_1142_MONOMER or MetaCyc_GJTG_1177_MONOMER or MetaCyc_GJTG_1336_MONOMER or MetaCyc_GJTG_1346_MONOMER or MetaCyc_GJTG_1496_MONOMER or MetaCyc_GJTG_1703_MONOMER or MetaCyc_GJTG_1876_MONOMER or MetaCyc_GJTG_1927_MONOMER or MetaCyc_GJTG_1989_MONOMER or MetaCyc_GJTG_2073_MONOMER or MetaCyc_GJTG_2090_MONOMER or MetaCyc_GJTG_2361_MONOMER or MetaCyc_GJTG_2553_MONOMER or MetaCyc_GJTG_2623_MONOMER or MetaCyc_GJTG_2978_MONOMER or MetaCyc_GJTG_2979_MONOMER or MetaCyc_GJTG_3383_MONOMER or MetaCyc_GJTG_3451_MONOMER or MetaCyc_GJTG_3506_MONOMER or MetaCyc_GJTG_3596_MONOMER or MetaCyc_GJTG_3644_MONOMER or MetaCyc_GJTG_4075_MONOMER or MetaCyc_GJTG_4179_MONOMER or MetaCyc_GJTG_4182_MONOMER or MetaCyc_GJTG_4359_MONOMER or MetaCyc_GJTG_4380_MONOMER or MetaCyc_GJTG_4471_MONOMER or MetaCyc_GJTG_4575_MONOMER or MetaCyc_GJTG_4585_MONOMER or MetaCyc_GJTG_4642_MONOMER or MetaCyc_GJTG_4729_MONOMER.
- diphosphate(3-) + (Z)-15-tetracosenoyl-CoA + AMP ⇌ CoA + ATP + nervonate in the intracellular. MNXR55353_i (EC 6.2.1.3), encoded by MetaCyc_GJTG_179_MONOMER or MetaCyc_GJTG_292_MONOMER or MetaCyc_GJTG_601_MONOMER or MetaCyc_GJTG_666_MONOMER or MetaCyc_GJTG_939_MONOMER or MetaCyc_GJTG_1142_MONOMER or MetaCyc_GJTG_1177_MONOMER or MetaCyc_GJTG_1336_MONOMER or MetaCyc_GJTG_1346_MONOMER or MetaCyc_GJTG_1496_MONOMER or MetaCyc_GJTG_1703_MONOMER or MetaCyc_GJTG_1876_MONOMER or MetaCyc_GJTG_1927_MONOMER or MetaCyc_GJTG_1989_MONOMER or MetaCyc_GJTG_2073_MONOMER or MetaCyc_GJTG_2090_MONOMER or MetaCyc_GJTG_2361_MONOMER or MetaCyc_GJTG_2553_MONOMER or MetaCyc_GJTG_2623_MONOMER or MetaCyc_GJTG_2978_MONOMER or MetaCyc_GJTG_2979_MONOMER or MetaCyc_GJTG_3383_MONOMER or MetaCyc_GJTG_3451_MONOMER or MetaCyc_GJTG_3506_MONOMER or MetaCyc_GJTG_3596_MONOMER or MetaCyc_GJTG_3644_MONOMER or MetaCyc_GJTG_4075_MONOMER or MetaCyc_GJTG_4179_MONOMER or MetaCyc_GJTG_4182_MONOMER or MetaCyc_GJTG_4359_MONOMER or MetaCyc_GJTG_4380_MONOMER or MetaCyc_GJTG_4471_MONOMER or MetaCyc_GJTG_4575_MONOMER or MetaCyc_GJTG_4585_MONOMER or MetaCyc_GJTG_4642_MONOMER or MetaCyc_GJTG_4729_MONOMER.